MetaCyc:glycolysis I (from glucose 6-phosphate) in an organism or community that the file does not name
Subsystem of Model Exported from COBRA Toolbox (emilpaulitz/PCM), a genome-scale metabolic model of an organism or community that the file does not name. It holds 30 reactions and 18 genes.

reaction | equation | compartment | EC | gene rule | PMID
PyrK_h_EXP_1: Pyr kinase | Adenosine 5-diphosphate + Phosphoenolpyruvate + H+, proton + 0.00453478 prot_G00109 + 0.00471312 prot_G00682 → Adenosine 5-triphosphate + Pyruvate | chloroplast | 2.7.1.40 | ATAre_6_1G38800 and ATAre_6_3G32050 | -
R00199: ATP:pyruvate,water phosphotransferase | H2O, water + Adenosine 5-triphosphate + Pyruvate + 0.44804 prot_standard → Adenosine 5-monophosphate + Orthophosphate + Phosphoenolpyruvate + 2 H+, proton | chloroplast | 2.7.9.2 | - | -
PyrK_h_EXP_2: Pyr kinase | Adenosine 5-diphosphate + Phosphoenolpyruvate + H+, proton + 0.00471312 prot_G00682 + 0.00459929 prot_G01339 → Adenosine 5-triphosphate + Pyruvate | chloroplast | 2.7.1.40 | ATAre_6_3G32050 and ATAre_6_5G51160 | -
R00756_EXP_1: ATP:D-fructose-6-phosphate 1-phosphotransferase | Adenosine 5-triphosphate + H+, proton + D-Fructose 6-phosphate + 0.446449 prot_G00492 → Adenosine 5-diphosphate + Fructose 1,6-bisphosphate | chloroplast | 2.7.1.11 | ATAre_6_2G22060 | -
R01512_REV_EXP_1: ATP:3-phospho-D-glycerate 1-phosphotransferase (reversible) | Adenosine 5-diphosphate + 3-Phospho-D-glyceroyl phosphate + 0.00435941 prot_G00084 → Adenosine 5-triphosphate + 3-Phosphoglycerate | chloroplast | 2.7.2.3 | ATAre_6_1G50190 | -
R00756_EXP_2: ATP:D-fructose-6-phosphate 1-phosphotransferase | Adenosine 5-triphosphate + H+, proton + D-Fructose 6-phosphate + 0.226449 prot_G01431 → Adenosine 5-diphosphate + Fructose 1,6-bisphosphate | chloroplast | 2.7.1.11 | ATAre_6_5G59660 | -
R01512_REV_EXP_2: ATP:3-phospho-D-glycerate 1-phosphotransferase (reversible) | Adenosine 5-diphosphate + 3-Phospho-D-glyceroyl phosphate + 0.00436922 prot_G00877 → Adenosine 5-triphosphate + 3-Phosphoglycerate | chloroplast | 2.7.2.3 | ATAre_6_3G21560 | -
R01512_EXP_1: ATP:3-phospho-D-glycerate 1-phosphotransferase | Adenosine 5-triphosphate + 3-Phosphoglycerate + 0.135518 prot_G00084 → Adenosine 5-diphosphate + 3-Phospho-D-glyceroyl phosphate | chloroplast | 2.7.2.3 | ATAre_6_1G50190 | -
R01061_REV_EXP_1: D-glyceraldehyde-3-phosphate:NAD+ oxidoreductase (phosphorylating) (reversible) | NADH + H+, proton + 3-Phospho-D-glyceroyl phosphate + 0.140667 prot_G00097 → Orthophosphate + Glyceraldehyde 3-phosphate + NAD+ | chloroplast | 1.2.1.12, 1.2.1.59 | ATAre_6_1G24990 | -
R01015: D-glyceraldehyde-3-phosphate aldose-ketose-isomerase | Glyceraldehyde 3-phosphate + 0.00227585 prot_G00616 → glycerone phosphate | chloroplast | 5.3.1.1 | ATAre_6_2G20960 | -
R01015_REV: D-glyceraldehyde-3-phosphate aldose-ketose-isomerase (reversible) | glycerone phosphate + 0.00710571 prot_G00616 → Glyceraldehyde 3-phosphate | chloroplast | 5.3.1.1 | ATAre_6_2G20960 | -
R01061_EXP_1: D-glyceraldehyde-3-phosphate:NAD+ oxidoreductase (phosphorylating) | Orthophosphate + Glyceraldehyde 3-phosphate + NAD+ + 0.0862292 prot_G00097 → NADH + H+, proton + 3-Phospho-D-glyceroyl phosphate | chloroplast | 1.2.1.12, 1.2.1.59 | ATAre_6_1G24990 | -
R01061_REV_EXP_2: D-glyceraldehyde-3-phosphate:NAD+ oxidoreductase (phosphorylating) (reversible) | NADH + H+, proton + 3-Phospho-D-glyceroyl phosphate + 0.140475 prot_G00209 → Orthophosphate + Glyceraldehyde 3-phosphate + NAD+ | chloroplast | 1.2.1.12, 1.2.1.59 | ATAre_6_1G70960 | -
R01061_EXP_2: D-glyceraldehyde-3-phosphate:NAD+ oxidoreductase (phosphorylating) | Orthophosphate + Glyceraldehyde 3-phosphate + NAD+ + 0.0861111 prot_G00209 → NADH + H+, proton + 3-Phospho-D-glyceroyl phosphate | chloroplast | 1.2.1.12, 1.2.1.59 | ATAre_6_1G70960 | -
R01068_REV_EXP_1: D-fructose-1,6-bisphosphate D-glyceraldehyde-3-phosphate-lyase (glycerone-phosphate-forming) (reversible) | 4 H+, proton + glycerone phosphate + Glyceraldehyde 3-phosphate + 1.22417 prot_G00602 → Fructose 1,6-bisphosphate | chloroplast | 4.1.2.13 | ATAre_6_2G10120 | -
R00762: D-Fructose-1,6-bisphosphate 1-phosphohydrolase | H2O, water + Fructose 1,6-bisphosphate + 4.18011 prot_G00826 → Orthophosphate + 2 H+, proton + D-Fructose 6-phosphate | chloroplast | 3.1.3.11 | ATAre_6_3G49210 | -
R01068_REV_EXP_2: D-fructose-1,6-bisphosphate D-glyceraldehyde-3-phosphate-lyase (glycerone-phosphate-forming) (reversible) | 4 H+, proton + glycerone phosphate + Glyceraldehyde 3-phosphate + 1.23965 prot_G00587 → Fructose 1,6-bisphosphate | chloroplast | 4.1.2.13 | ATAre_6_2G21130 | -
R01068_EXP_1: D-fructose-1,6-bisphosphate D-glyceraldehyde-3-phosphate-lyase (glycerone-phosphate-forming) | Fructose 1,6-bisphosphate + 0.151835 prot_G00602 → 4 H+, proton + glycerone phosphate + Glyceraldehyde 3-phosphate | chloroplast | 4.1.2.13 | ATAre_6_2G10120 | -
R01068_REV_EXP_3: D-fructose-1,6-bisphosphate D-glyceraldehyde-3-phosphate-lyase (glycerone-phosphate-forming) (reversible) | 4 H+, proton + glycerone phosphate + Glyceraldehyde 3-phosphate + 1.24274 prot_G01073 → Fructose 1,6-bisphosphate | chloroplast | 4.1.2.13 | ATAre_6_4G46010 | -
R01068_EXP_2: D-fructose-1,6-bisphosphate D-glyceraldehyde-3-phosphate-lyase (glycerone-phosphate-forming) | Fructose 1,6-bisphosphate + 0.153755 prot_G00587 → 4 H+, proton + glycerone phosphate + Glyceraldehyde 3-phosphate | chloroplast | 4.1.2.13 | ATAre_6_2G21130 | -
R01068_EXP_3: D-fructose-1,6-bisphosphate D-glyceraldehyde-3-phosphate-lyase (glycerone-phosphate-forming) | Fructose 1,6-bisphosphate + 0.154139 prot_G01073 → 4 H+, proton + glycerone phosphate + Glyceraldehyde 3-phosphate | chloroplast | 4.1.2.13 | ATAre_6_4G46010 | -
R02740_REV: alpha-D-Glucose 6-phosphate ketol-isomerase (reversible) | D-Fructose 6-phosphate + 0.0239568 prot_G00980 → alpha-D-Glucose 6-phosphate | chloroplast | 5.3.1.9 | ATAre_6_4G31580 | -
R02740: alpha-D-Glucose 6-phosphate ketol-isomerase | alpha-D-Glucose 6-phosphate + 0.00467626 prot_G00980 → D-Fructose 6-phosphate | chloroplast | 5.3.1.9 | ATAre_6_4G31580 | -
R01512_EXP_2: ATP:3-phospho-D-glycerate 1-phosphotransferase | Adenosine 5-triphosphate + 3-Phosphoglycerate + 0.135823 prot_G00877 → Adenosine 5-diphosphate + 3-Phospho-D-glyceroyl phosphate | chloroplast | 2.7.2.3 | ATAre_6_3G21560 | -
R01518_REV_EXP_1: D-phosphoglycerate 2,3-phosphomutase (reversible) | 3-Phosphoglycerate + 0.016403 prot_G00282 → 2-Phosphoglycerate | chloroplast | 5.4.2.11, 5.4.2.12 | ATAre_6_1G30420 | -
R00658: 2-phospho-D-glycerate hydro-lyase (phosphoenolpyruvate-forming) | 2-Phosphoglycerate + 0.0517983 prot_G00156 → H2O, water + Phosphoenolpyruvate | chloroplast | 4.2.1.11 | ATAre_6_1G65710 | -
R00658_REV: 2-phospho-D-glycerate hydro-lyase (phosphoenolpyruvate-forming) (reversible) | H2O, water + Phosphoenolpyruvate + 0.34968 prot_G00156 → 2-Phosphoglycerate | chloroplast | 4.2.1.11 | ATAre_6_1G65710 | -
R01518_EXP_1: D-phosphoglycerate 2,3-phosphomutase | 2-Phosphoglycerate + 0.00271675 prot_G00282 → 3-Phosphoglycerate | chloroplast | 5.4.2.11, 5.4.2.12 | ATAre_6_1G30420 | -
R01518_REV_EXP_2: D-phosphoglycerate 2,3-phosphomutase (reversible) | 3-Phosphoglycerate + 0.016358 prot_G00275 → 2-Phosphoglycerate | chloroplast | 5.4.2.11, 5.4.2.12 | ATAre_6_1G69540 | -
R01518_EXP_2: D-phosphoglycerate 2,3-phosphomutase | 2-Phosphoglycerate + 0.00270929 prot_G00275 → 3-Phosphoglycerate | chloroplast | 5.4.2.11, 5.4.2.12 | ATAre_6_1G69540 | -